Cardiolipin Biosynthesis CL(i-13:0/14:0/a-17:0/25:0) (SMP0677333)

Organism: Rattus norvegicus
Category: Metabolite Pathway / Metabolic
Propagated by homology from SMP0231476

Summary
Cardiolipin (CL) is an important component of the inner mitochondrial membrane where it constitutes about 20% of the total lipid composition. It is essential for the optimal function of numerous enzymes that are involved in mitochondrial energy metabolism (Wikipedia). Cardiolipin biosynthesis occurs mainly in the mitochondria, but there also exists an alternative synthesis route for CDP-diacylglycerol that takes place in the endoplasmic reticulum. This second route may supplement this pathway. All membrane-localized enzymes are coloured dark green in the image. First, dihydroxyacetone phosphate (or glycerone phosphate) from glycolysis is used by the cytosolic enzyme glycerol-3-phosphate dehydrogenase [NAD(+)] to synthesize sn-glycerol 3-phosphate. Second, the mitochondrial outer membrane enzyme glycerol-3-phosphate acyltransferase esterifies an acyl-group to the sn-1 position of sn-glycerol 3-phosphate to form 1-acyl-sn-glycerol 3-phosphate (lysophosphatidic acid or LPA). Third, the enzyme 1-acyl-sn-glycerol-3-phosphate acyltransferase converts LPA into phosphatidic acid (PA or 1,2-diacyl-sn-glycerol 3-phosphate) by esterifying an acyl-group to the sn-2 position of the glycerol backbone. PA is then transferred to the inner mitochondrial membrane to continue cardiolipin synthesis. Fourth, magnesium-dependent phosphatidate cytidylyltransferase catalyzes the conversion of PA into CDP-diacylglycerol. Fifth, CDP-diacylglycerol--glycerol-3-phosphate 3-phosphatidyltransferase synthesizes phosphatidylglycerophosphate (PGP). Sixth, phosphatidylglycerophosphatase and protein-tyrosine phosphatase dephosphorylates PGP to form phosphatidylglycerol (PG). Last, cardiolipin synthase catalyzes the synthesis of cardiolipin by transferring a phosphatidyl group from a second CDP-diacylglycerol to PG. It requires a divalent metal cation cofactor.

References
PMID 15057822, PMID 22673903, PMID 15489334, PMID 15632090